akk_GCF_000020225.1 (Zhangjyfree/fast-mic-manuscript): hydrogen to fumarate electron transfer
Organism: an organism or community that the file does not name
7 reactions and 1 gene.

1. fumarate reductase, EC 1.3.5.1
   Fumarate + Menaquinol 8 -> Succinate + Menaquinone 8  (cytosol)
   Genes: NC_010655_1_1083

2. fumarate reductase complex (i.e. FRD, involved in anaerobic respiration, repressed in aerobic respiration), EC 1.3.5.1
   Succinate + Ubiquinone-8 -> Fumarate + Ubiquinol-8  (cytosol)
   Genes: NC_010655_1_1083

3. fumarate reductase, EC 1.3.5.1
   Fumarate + 2-Demethylmenaquinol 8 -> Succinate + 2-Demethylmenaquinone 8  (cytosol)
   Genes: NC_010655_1_1083

4. Succinic dehydrogenase, EC 1.3.5.1
   Succinate + Ubiquinone-6 -> Fumarate + Ubiquinol-6  (cytosol)
   Genes: NC_010655_1_1083

5. fumarate reductase, EC 1.3.5.1
   Fumarate + Menaquinol6 -> Succinate + Menaquinone6  (cytosol)
   Genes: NC_010655_1_1083

6. succinate dehydrogenase (menaquinol 7:0 proton), EC 1.3.5.1
   Fumarate [cytosol] + mql7 [extracellular space] <-> Succinate [cytosol] + Menaquinone 7 [extracellular space]
   Genes: NC_010655_1_1083

7. succinate dehydrogenase (methylmenaquinol 7: 0proton), EC 1.3.5.1
   Fumarate [cytosol] + methymenaquinol 7 [extracellular space] -> Succinate [cytosol] + methylmenaquinone 7 [extracellular space]
   Genes: NC_010655_1_1083